Aminoacyl-tRNA biosynthesis in an organism or community that the file does not name
Subsystem of ArabidopsisCoreModel (emilpaulitz/PCM), a genome-scale metabolic model of an organism or community that the file does not name. It holds 5 reactions.

reaction | equation | compartment | EC | gene rule | PMID
L-glutamine:tRNA(Gln) ligase (AMP-forming) | ATP + L-Glutamine + tRNA(Gln) ⇌ Adenosine 5-phosphate + Diphosphate, Pyrophosphate + Glutaminyl-tRNA | chloroplast | 6.1.1.18 | - | -
L-histidine:tRNA(His) ligase (AMP-forming) | ATP + L-Histidine + tRNA(His) ⇌ Adenosine 5-phosphate + Diphosphate, Pyrophosphate + L-Histidyl-tRNA(His) | chloroplast | 6.1.1.21 | - | -
L-leucine:tRNA(Leu) ligase (AMP-forming) | ATP + L-Leucine + tRNA(Leu) ⇌ Adenosine 5-phosphate + Diphosphate, Pyrophosphate + L-Leucyl-tRNA | chloroplast | 6.1.1.4 | - | -
L-phenylalanine:tRNA(Ala) ligase (AMP-forming) | ATP + L-Phenylalanine + tRNA(Phe) ⇌ Adenosine 5-phosphate + Diphosphate, Pyrophosphate + L-Phenylalanyl-tRNA(Phe) | chloroplast | 6.1.1.20 | - | -
L-threonine:tRNA(Thr) ligase (AMP-forming) | ATP + L-Threonine + tRNA(Thr) ⇌ Adenosine 5-phosphate + Diphosphate, Pyrophosphate + L-Threonyl-tRNA(Thr) | chloroplast | 6.1.1.3 | - | -